KBase model GCF_000005825.2: Lysine degradation
Organism: Alkalihalophilus pseudofirmus OF4
4 reactions and 8 genes.
The model file names no subsystems; reactions are grouped by the subsystem or pathway that their identifiers have in BiGG, VMH, KEGG or MetaCyc, so a group may be only a fragment of its pathway.

reaction | equation | compartment | EC | gene rule | PMID
rxn00322_c0: L-lysine carboxy-lyase (cadaverine-forming) | L-Lysine + H+ => CO2 + Cadaverine | cytosol | 4.1.1.18 | BPOF4_RS12520 | -
rxn02916_c0: 6-Amino-2-oxohexanoate cyclation | 2-Oxo-6-aminocaproate => H2O + H+ + delta1-Piperideine-2-carboxylate | cytosol | - | - | -
rxn00321_c0: L-Lysine 2,3-aminomutase | L-Lysine <=> L-beta-Lysine | cytosol | 5.4.3.2 | BPOF4_RS10445 | -
rxn00868_c0: Butanoyl-CoA:(acceptor) 2,3-oxidoreductase | NADH + H+ + Crotonyl-CoA => NAD + Butyryl-CoA | cytosol | 1.3.1.44, 1.3.8.1 | BPOF4_RS04085 and BPOF4_RS05685 and BPOF4_RS18305 and BPOF4_RS16505 and BPOF4_RS18310 and BPOF4_RS10355 | -

Genes: BPOF4_RS12520, BPOF4_RS10445, BPOF4_RS04085, BPOF4_RS05685, BPOF4_RS18305, BPOF4_RS16505, BPOF4_RS18310, BPOF4_RS10355